One subsystem of Path2Models BMID000000141502, a genome-scale metabolic model of Escherichia coli O139:H28 (strain E24377A / ETEC): 10 reactions and 15 genes.
The model assigns no subsystems; reactions are grouped by the KEGG pathway of their KEGG reaction, so a group may be only a fragment of its pathway. Arrows are two-way because the pipeline did not curate directions.

1. 5,10-Methylenetetrahydrofolate:glycine hydroxymethyltransferase, EC 2.1.2.1
   (6R)-5,10-methylenetetrahydrofolate + H2O + glycine <-> L-serine + (6S)-5,6,7,8-tetrahydrofolate  (intracellular)
   Genes: EcE24377A_2836 or EcE24377A_3232 or MetaCyc_GH7P_2817_MONOMER

2. (5-Glutamyl)-peptide:amino-acid 5-glutamyltransferase, EC 2.3.2.2
   H2O + gamma-Glutamyl-beta-cyanoalanine <-> H(+) + 3-cyano-L-alaninate + L-glutamate  (intracellular)
   Genes: EcE24377A_3924

3. gamma-Glutamyl-beta-aminopropiononitrile amidohydrolase, EC 2.3.2.2
   H2O + gamma-glutamyl-beta-aminopropiononitrile <-> β-aminopropionitrile + L-glutamate  (intracellular)
   Genes: EcE24377A_3924

4. RXN-5341.c, EC 3.2.1.21
   H2O + linamarin <-> beta-D-glucose + 2-hydroxy-2-methylpropanenitrile  (intracellular)
   Genes: EcE24377A_2421 or MetaCyc_GH7P_2404_MONOMER

5. RXN-9674.c, EC 3.2.1.21
   beta-D-glucose + (2R)-2-hydroxy-2-methylbutanenitrile <-> lotaustralin + H2O  (intracellular)
   Genes: EcE24377A_2421 or MetaCyc_GH7P_2404_MONOMER

6. RXN-9588.c, EC 3.2.1.-, 3.2.1.21
   H2O + dhurrin <-> beta-D-glucose + (S)-4-hydroxymandelonitrile  (intracellular)
   Genes: EcE24377A_2421

7. amygdalin beta-glucosidase, EC 3.2.1.117, 3.2.1.21
   H2O + (R)-amygdalin <-> (R)-prunasin + D-glucopyranose  (intracellular)
   Genes: EcE24377A_2421

8. (R)-Prunasin beta-D-glucohydrolase, EC 3.2.1.118, 3.2.1.21
   H2O + (R)-prunasin <-> mandelonitrile + D-glucopyranose  (intracellular)
   Genes: EcE24377A_2421

9. L-aspartate:ammonia ligase (AMP-forming), EC 6.3.1.1, 6.3.5.4
   H(+) + diphosphate(3-) + AMP + L-asparagine zwitterion <-> NH4(+) + ATP + L-aspartate(1-)  (intracellular)
   Genes: EcE24377A_4260 or EcE24377A_0699 or EcE24377A_1991 or EcE24377A_3301 or MetaCyc_GH7P_694_MONOMER or MetaCyc_GH7P_4236_MONOMER

10. L-Asparagine amidohydrolase, EC 3.5.1.1, 3.5.1.38, 3.5.5.4
   NH4(+) + L-aspartate(1-) <-> L-asparagine zwitterion + H2O  (intracellular)
   Genes: EcE24377A_1991 or EcE24377A_3301 or EcE24377A_0699 or EcE24377A_4260 or MetaCyc_GH7P_893_MONOMER or MetaCyc_GH7P_1976_MONOMER or MetaCyc_GH7P_3284_MONOMER

Genes: EcE24377A_4260, EcE24377A_0699, EcE24377A_1991, EcE24377A_3301, MetaCyc_GH7P_694_MONOMER, MetaCyc_GH7P_4236_MONOMER, MetaCyc_GH7P_893_MONOMER, MetaCyc_GH7P_1976_MONOMER, MetaCyc_GH7P_3284_MONOMER, EcE24377A_2836, EcE24377A_3232, MetaCyc_GH7P_2817_MONOMER, EcE24377A_3924, EcE24377A_2421, MetaCyc_GH7P_2404_MONOMER

Subsystem: Cyanoamino acid metabolism